One subsystem of SRR9205555.asm1 (Gibbons-Lab/2021_microbiome_course_data), a genome-scale metabolic model of an organism or community that the file does not name: 5 reactions and 3 genes.
The model file names no subsystems; reactions are grouped by the subsystem or pathway that their identifiers have in BiGG, VMH, KEGG or MetaCyc, so a group may be only a fragment of its pathway.

1. Dehydroglycine Hydratase
   Dehydroglycine + H2O + H+ => Glyoxylate + Ammonium  (cytosol)
   Genes: none (spontaneous)

2. Glyoxalate carboligase, EC 4.1.1.47
   2 Glyoxylate + H+ => 2-Hydroxy-3-oxopropanoate + CO2  (cytosol)
   Genes: k141_529_13

3. Glycolate dehydrogenase (NAD), EC 1.1.1.26, 1.1.1.29, 1.1.1.79
   Glyoxylate + H+ + NADH => Glycolate + NAD+  (cytosol)
   Genes: k141_541_334

4. Glycolate dehydrogenase (NADP), EC 1.1.1.79
   Glyoxylate + H+ + NADPH => Glycolate + NADP+  (cytosol)
   Genes: k141_541_334

5. Glycerate kinase, EC 2.7.1.31
   ATP + (R)-Glycerate => 3-Phospho-D-glycerate + ADP + H+  (cytosol)
   Genes: k141_480_64

Genes: k141_529_13, k141_480_64, k141_541_334

Subsystem: Glyoxylate Metabolism